A KEGG organism pathway
Organism: Wolbachia endosymbiont of Drosophila yakuba (Prokaryotes > Bacteria > Alphaproteobacteria > Wolbachia)
The steps and any description are KEGG's general ones. This genome's genes are matched to them by orthology.

Reaction sequence 1 (genes listed for only part of it):
(1) Acetyl-CoA => Pyruvate. Reaction R01196 or R10866. No gene is listed for this step.
(2) Pyruvate => Phosphoenolpyruvate. ATP + Pyruvate + Orthophosphate <=> AMP + Phosphoenolpyruvate + Diphosphate (R00206, EC 2.7.9.1). Catalysed by pyruvate, orthophosphate dikinase: ppdK (wYak_04370).
(3) Phosphoenolpyruvate => Oxaloacetate. Reaction R00345. No gene is listed for this step.
(4) Oxaloacetate => (S)-Malate. (S)-Malate + NAD+ <=> Oxaloacetate + NADH + H+ (R00342, EC 1.1.1.37). Catalysed by malate dehydrogenase: mdh (wYak_08080).
(5) (S)-Malate <=> Fumarate. (S)-Malate <=> Fumarate + H2O (R01082, EC 4.2.1.2). Catalysed by fumarate hydratase, class II: fumC (wYak_00690).
(6) Fumarate <=> Succinate. Quinone + Succinate <=> Hydroquinone + Fumarate (R02164, EC 1.3.5.1). Catalysed by succinate dehydrogenase flavoprotein subunit: sdhA (wYak_01150); succinate dehydrogenase iron-sulfur subunit: sdhB (wYak_04710); succinate dehydrogenase cytochrome b subunit: sdhC (wYak_11320); succinate dehydrogenase membrane anchor subunit: sdhD (wYak_11330).
(7) Succinate => Succinyl-CoA. ATP + Succinate + CoA <=> ADP + Orthophosphate + Succinyl-CoA (R00405, EC 6.2.1.5). Catalysed by succinyl-CoA synthetase alpha subunit: sucD (wYak_08810); succinyl-CoA synthetase beta subunit: sucC (wYak_08820).
(8) Succinyl-CoA => 2-Oxoglutarate. Reaction R01197. No gene is listed for this step.
(9) 2-Oxoglutarate => Isocitrate. Isocitrate + NADP+ <=> 2-Oxoglutarate + CO2 + NADPH + H+ (R00267, EC 1.1.1.42). Catalysed by isocitrate dehydrogenase: wYak_05280.
(10) Isocitrate => cis-Aconitate. Isocitrate <=> cis-Aconitate + H2O (R01900, EC 4.2.1.3). Catalysed by aconitate hydratase A / 2-methylisocitrate dehydratase: acnA (wYak_03630).
(11) cis-Aconitate => Citrate. Citrate <=> cis-Aconitate + H2O (R01325, EC 4.2.1.3). Catalysed by aconitate hydratase A / 2-methylisocitrate dehydratase: acnA.
(12) Citrate => (3S)-Citryl-CoA. Reaction R01322. No gene is listed for this step.
(13) (3S)-Citryl-CoA => Oxaloacetate + Acetyl-CoA. Reaction R00354. No gene is listed for this step.

Further reactions:
* 10-Formyltetrahydrofolate => 5,10-Methenyltetrahydrofolate. 5,10-Methenyltetrahydrofolate + H2O <=> 10-Formyltetrahydrofolate + H+ (R01655, EC 3.5.4.9). Catalysed by methylenetetrahydrofolate dehydrogenase (NADP+) / methenyltetrahydrofolate cyclohydrolase: folD (wYak_10110).
* 5,10-Methenyltetrahydrofolate => 5,10-Methylenetetrahydrofolate. 5,10-Methylenetetrahydrofolate + NADP+ <=> 5,10-Methenyltetrahydrofolate + NADPH (R01220, EC 1.5.1.5). Catalysed by methylenetetrahydrofolate dehydrogenase (NADP+) / methenyltetrahydrofolate cyclohydrolase: folD.

Name of this pathway: Carbon fixation pathways in prokaryotes - Wolbachia endosymbiont of Drosophila yakuba
KEGG pathway wey00720
Class: Metabolism > Energy metabolism
